Lipopolysaccharide biosynthesis in Helicobacter pylori oki673
Subsystem of 1382925.3 (emmamglass/PATHGENN), a genome-scale metabolic model of Helicobacter pylori oki673. It holds 19 reactions and 18 genes.
The model file names no subsystems; reactions are grouped by the subsystem or pathway that their identifiers have in BiGG, VMH, KEGG or MetaCyc, so a group may be only a fragment of its pathway.
The model names genes by KEGG entries, such as hpye:HPOKI154_04370. These are probably homologs, not this organism's own genes.

reaction | equation | compartment | EC | gene rule | PMID
sedoheptulose 7-phosphate isomerase | Sedoheptulose7-phosphate <-> D-Glycero-D-manno-heptose7-phosphate | cytosol | 5.3.1.28 | hpye:HPOKI154_04370 | -
D-glycero-D-manno-heptose 7-phosphate kinase | ATP + D-Glycero-D-manno-heptose7-phosphate <-> ADP + H+ + D-Glycero-D-manno-heptose1-7-bisphosphate | cytosol | 2.7.1.167 | hpye:HPOKI154_04375 | -
D-Glycero-Beta-D-Manno-Heptose 1,7-Bisphosphate 7-Phosphohydrolase | D-Glycero-D-manno-heptose1-7-bisphosphate + H2O <-> D-Glycero-D-manno-heptose1-phosphate + Phosphate | cytosol | 3.1.3.82 | hpyg:HPOKI673_04365 | -
D-glycero-D-manno-hepose 1-phosphate adenyltransferase | ATP + D-Glycero-D-manno-heptose1-phosphate -> PPi + ADP-D-glycero-D-manno-heptose | cytosol | 2.7.7.70 | hpye:HPOKI154_04375 | -
ADP-D-glycero-D-manno-heptose 6-epimerase | ADP-D-glycero-D-manno-heptose <-> ADP-L-glycero-D-manno-heptose | cytosol | 5.1.3.20 | hpyg:HPOKI673_04360 | -
D-glycero-alpha-D-manno-heptose 7-phosphate aldose-ketose-isomerase | Sedoheptulose7-phosphate <-> (5R)-5-[(1R)-1-hydroxy-2-(phosphonatooxy)ethyl]-alpha-D-lyxopyranose | cytosol | 5.3.1.28 | hpye:HPOKI154_04370 | -
D-Glycero-Alpha-D-Manno-Heptose 1,7-Bisphosphate 7-Phosphohydrolase | (5R)-5-[(1R)-1-hydroxy-2-(phosphonatooxy)ethyl]-1-O-phosphonato-alpha-D-lyxopyranose + H2O <-> 1-O-phosphonato-D-glycero-alpha-D-manno-heptopyranose + Phosphate | cytosol | 3.1.3.83 | hpyg:HPOKI673_04365 | -
2-Dehydro-3-deoxy-D-octonate-8-phosphate | H2O + Phosphoenolpyruvate + D-Arabinose5-phosphate -> Phosphate + 3-Deoxy-D-manno-octulosonate8-phosphate | cytosol | 2.5.1.55, 4.1.2.16 | hpyg:HPOKI673_08040 | -
3-Deoxy-Manno-Octulosonate-8-Phosphatase | 3-Deoxy-D-manno-octulosonate8-phosphate + H2O -> KDO + Phosphate | cytosol | 3.1.3.45 | hpye:HPOKI154_00100 | -
CTP:3-deoxy-D-manno-octulosonate cytidylyltransferase | CTP + KDO -> CMP-KDO + PPi + H+ | cytosol | 2.7.7.38 | hpye:HPOKI154_01265 | -
Cmp-3-Deoxy-D-Manno-Oct-2-Ulosonate:(Kdo)-Lipid Iva 3-Deoxy-D-Manno-Oct-2-Ulosonate Transferase | CMP-KDO + KDO-lipid IV(A) <-> kdo2-lipid iva + CMP + H+ | cytosol | 2.4.99.13 | hpyg:HPOKI673_04870 or aace:A0U92_05830 or hhl:Halha_2401 | -
LAUROYLACYLTRAN-RXN | kdo2-lipid iva + Dodecanoyl-ACP <-> Lauroyl-KDO2-lipid IV(A) + ACP | cytosol | 2.3.1.-, 2.3.1.241 | hpye:HPOKI154_01525 | -
(R)-3-Hydroxytetradecanoly-[Acyl-Carrier-Protein]:Udp-N-Acetyl-Glucosamine 3-O-(3-Hydroxytetradecanoyl)Transferase | HMA + UDP-N-acetylglucosamine + H+ <-> UDP-3-O-(beta-hydroxymyristoyl)-N-acetylglucosamine + ACP | cytosol | 2.3.1.129 | hpyd:HPOKI128_07050 | -
LpxC deacetylase | H2O + UDP-3-O-(beta-hydroxymyristoyl)-N-acetylglucosamine <-> Acetate + UDP-3-O-(beta-hydroxymyristoyl)-D-glucosamine | cytosol | 3.5.1.108 | hpyg:HPOKI673_02080 | -
(3R)-3-Hydroxymyristoyl-[Acyl-Carrier Protein]:Udp-3-O-[(3R)-3-Hydroxymyristoyl]-Alpha-D-Glucosamine N-Acetyltransferase | UDP-2,3-bis(3-hydroxytetradecanoyl)glucosamine + ACP <-> UDP-3-O-(beta-hydroxymyristoyl)-D-glucosamine + HMA | cytosol | 2.3.1.191 | hpye:HPOKI154_01055 | -
Cmp-3-Deoxy-D-Manno-Oct-2-Ulosonate:Lipid Iva 3-Deoxy-D-Manno-Oct-2-Ulosonate Transferase | Lipid IV(A) + CMP-KDO <-> KDO-lipid IV(A) + CMP + H+ | cytosol | 2.4.99.12 | hpyg:HPOKI673_04870 or aace:A0U92_05830 or hhl:Halha_2401 | -
Udp-2,3-Diacylglucosamine Pyrophosphatase | H2O + UDP-2,3-bis(3-hydroxytetradecanoyl)glucosamine -> 2 H+ + UMP + Lipid X | cytosol | 3.6.1.54 | hpyg:HPOKI673_05250 | -
Udp-2,3-Bis(3-Hydroxytetradecanoyl)Glucosamine:2,3-Bis-(3-Hydroxytetradecanoyl)-Alpha-D-Glucosaminyl-1-Phosphate 2,3-Bis(3-Hydroxytetradecanoyl)-Glucosaminyltransferase | UDP-2,3-bis(3-hydroxytetradecanoyl)glucosamine + Lipid X <-> Lipid A disaccharide + UDP | cytosol | 2.4.1.182 | bacc:BRDCF_p905 or hpye:HPOKI154_04420 | -
Lipid-A 4'-Kinase | Lipid A disaccharide + ATP <-> ADP + H+ + Lipid IV(A) | cytosol | 2.7.1.130 | hpyg:HPOKI673_01760 | -